threo-tetrahydrobiopterin biosynthesis in an organism or community that the file does not name
Subsystem of GCA_000297775.1 (dienerlab/2026_strain_course), a genome-scale metabolic model of an organism or community that the file does not name. It holds 5 reactions and 1 gene.

1. GTP 7,8-8,9-dihydrolase, EC 3.5.4.16
   H2O + GTP => 2 H+ + Formate + 7,8-Dihydroneopterin 3'-triphosphate  (cytosol)
   Genes: JH815514_1_316

2. formamidopyrimidine nucleoside triphosphate amidohydrolase, EC 3.5.4.16
   H2O + Formamidopyrimidine nucleoside triphosphate <=> H+ + Formate + 2,5-Diaminopyrimidine nucleoside triphosphate  (cytosol)
   Genes: JH815514_1_316

3. 2,5-Diaminopyrimidine nucleoside triphosphate mutase, EC 3.5.4.16
   2,5-Diaminopyrimidine nucleoside triphosphate <=> 2,5-Diamino-6-(5'-triphosphoryl-3',4'-trihydroxy-2'-oxopentyl)- amino-4-oxopyrimidine  (cytosol)
   Genes: JH815514_1_316

4. 2-Amino-4-hydroxy-6-(erythro-1,2,3-trihydroxypropyl) dihydropteridine triphosphate hydrolase, EC 3.5.4.16
   2,5-Diamino-6-(5'-triphosphoryl-3',4'-trihydroxy-2'-oxopentyl)- amino-4-oxopyrimidine => H2O + 7,8-Dihydroneopterin 3'-triphosphate  (cytosol)
   Genes: JH815514_1_316

5. GTP 8,9-hydrolase, EC 3.5.4.16
   H2O + GTP => H+ + Formamidopyrimidine nucleoside triphosphate  (cytosol)
   Genes: JH815514_1_316